AGORA 1.03 Lactobacillus oris F0423: NAD metabolism
Organism: Lactobacillus oris F0423
16 reactions and 16 genes.

1. NAD Kinase (NADK), EC 2.7.1.23
   ATP + NAD+ -> ADP + H+ + NADP+  (cytosol)
   Genes: g.28499.CDS.344

2. NAD kinase (dTTP) (NADK2), EC 2.7.1.23
   dTTP + NAD+ -> dTDP + H+ + NADP+  (cytosol)
   Genes: g.28499.CDS.344

3. NAD Nucleosidase (NADN), EC 3.2.2.5, 3.2.2.6, 3.5.1.-
   H2O + NAD+ -> ADPribose + H+ + Nicotinamide  (cytosol)

4. nicotinamidase (NNAM), EC 3.5.1.19
   H2O + Nicotinamide -> Nicotinate + Ammonium  (cytosol)
   Genes: g.28499.CDS.2015 or g.28499.CDS.1103

5. NAPRTase (NAPRT), EC 2.4.2.11
   H+ + Nicotinate + 5-Phospho-alpha-D-ribose 1-diphosphate -> Nicotinate D-ribonucleotide + Diphosphate  (cytosol)
   Genes: g.28499.CDS.1557 or g.28499.CDS.1773

6. Nicotinate-Nucleotide Adenylyltransferase (NNATr), EC 2.7.7.1, 2.7.7.18
   ATP + H+ + Nicotinate D-ribonucleotide -> Deamino-NAD+ + Diphosphate  (cytosol)
   Genes: 944562.4.peg.814

7. NAD synthase (nh3) (NADS1), EC 6.3.1.5, 6.3.5.1
   ATP + Deamino-NAD+ + Ammonium -> AMP + H+ + NAD+ + Diphosphate  (cytosol)
   Genes: 944562.4.peg.1478

8. NAD Synthase (Glutamine-Hydrolysing) (NADS2), EC 6.3.5.1
   ATP + Deamino-NAD+ + L-glutamine + H2O -> AMP + L-glutamate(1-) + H+ + NAD+ + Diphosphate  (cytosol)

9. Nicotinate-nucleotide dimethylbenzimidazole phosphoribosyltransferase (NNDMBRT), EC 2.4.2.21
   5,6-Dimethylbenzimidazole + Nicotinate D-ribonucleotide -> N1-(5-Phospho-alpha-D-ribosyl)-5,6-dimethylbenzimidazole + H+ + Nicotinate  (cytosol)
   Genes: unknown gene

10. nucleotide phosphatase (NP1_r), EC 2.4.2.1
   H+ + Nicotinate + alpha-D-Ribose 1-phosphate <-> Nicotinate D-ribonucleoside + phosphate  (cytosol)
   Genes: g.28499.CDS.1674 or g.28499.CDS.717

11. Purine-Nucleoside Phosphorylase (PNP), EC 2.4.2, 2.4.2.1
   phosphate + N-Ribosylnicotinamide <-> H+ + Nicotinamide + alpha-D-Ribose 1-phosphate  (cytosol)
   Genes: (g.28499.CDS.717 or g.28499.CDS.1674) or g.28499.CDS.846

12. nicotinamide-nucleotide adenylyltransferase (NMNAT), EC 2.7.7.1, 2.7.7.18
   ATP + H+ + NMN -> NAD+ + Diphosphate  (cytosol)
   Genes: g.28499.CDS.209

13. NMN phosphatase (NMNPH)
   ADP + H+ + NMN -> ATP + N-Ribosylnicotinamide  (cytosol)
   Genes: g.28499.CDS.772

14. Nicotinate-Nucleotide Diphosphorylase (Carboxylating) (NNDPR), EC 2.4.2.19
   2 H+ + 5-Phospho-alpha-D-ribose 1-diphosphate + quinolinate(2-) -> CO2 + Nicotinate D-ribonucleotide + Diphosphate  (cytosol)
   Genes: g.28499.CDS.1978

15. NAD(P) transhydrogenase (B-specific) (THD1)
   NAD+ + NADPH <-> NADH + NADP+  (cytosol)
   Genes: (g.28499.CDS.1160 or g.28499.CDS.1164) or g.28499.CDS.1408

16. NAD(P) transhydrogenase (THD2), EC 1.6.1.1
   2 H+ [extracellular space] + NADH [cytosol] + NADP+ [cytosol] -> 2 H+ [cytosol] + NAD+ [cytosol] + NADPH [cytosol]
   Genes: g.28499.CDS.1408 and (g.28499.CDS.1160 or g.28499.CDS.1164)